EMBL GEMs Nocardia soli Y48: Transport
Organism: Nocardia soli Y48
68 reactions and 73 genes.
The model file names no subsystems; reactions are grouped by the subsystem or pathway that their identifiers have in BiGG, VMH, KEGG or MetaCyc, so a group may be only a fragment of its pathway.

reaction | equation | compartment | EC | gene rule | PMID
L arabinitol transport via passive diffusion | L Arabinitol [extracellular space] <-> L Arabinitol [cytosol] | several | - | - | -
4 aminobenzoate extracellular to cytosol | 4-Aminobenzoate [extracellular space] <-> 4-Aminobenzoate [cytosol] | several | - | - | -
N-Acetyl-D-glucosamine transport via PEP:Pyr PTS | Phosphoenolpyruvate [cytosol] + N-Acetyl-D-glucosamine [extracellular space] -> N-Acetyl-D-glucosamine 6-phosphate [cytosol] + Pyruvate [cytosol] | several | - | - | -
ACYSBMNt | Acetyl-cystine-bimane [cytosol] <-> Acetyl-cystine-bimane [extracellular space] | several | - | - | -
L-arabinose transport via proton symport | L-Arabinose [extracellular space] + H+ [extracellular space] <-> L-Arabinose [cytosol] + H+ [cytosol] | several | - | WP_071926611.1 | -
BMNt | Bimane [cytosol] <-> Bimane [extracellular space] | several | - | - | -
Calcium transport inout via proton antiporter | Calcium [cytosol] + H+ [extracellular space] <-> H+ [cytosol] + Calcium [extracellular space] | several | - | - | -
Choline transport via ABC system | ATP [cytosol] + H2O [cytosol] + Choline [extracellular space] -> ADP [cytosol] + Choline [cytosol] + H+ [cytosol] + Phosphate [cytosol] | several | - | (WP_071927494.1 and WP_071927495.1) or (WP_071929845.1 and WP_071929846.1 and WP_071929847.1 and WP_084760101.1) | -
Chloride transport via proton antiport (2:1) (periplasm) | H+ [cytosol] + 2 Chloride [extracellular space] <-> 2 Chloride [cytosol] + H+ [extracellular space] | several | - | - | -
Cobalt (Co+2) transport via diffusion (extracellular to cytoplasm) | Co2+ [cytosol] <-> Co2+ [extracellular space] | several | - | WP_071929851.1 | -
L-carnitine transport via ABC system | ATP [cytosol] + H2O [cytosol] + L-Carnitine [extracellular space] -> ADP [cytosol] + L-Carnitine [cytosol] + H+ [cytosol] + Phosphate [cytosol] | several | - | (WP_071927494.1 and WP_071927495.1) or (WP_071929845.1 and WP_071929846.1 and WP_071929847.1 and WP_084760101.1) | -
Cytosine transport in via proton symport | Cytosine [extracellular space] + H+ [extracellular space] -> Cytosine [cytosol] + H+ [cytosol] | several | - | WP_084759477.1 | -
D-alanine transport via proton symport | D-Alanine [extracellular space] + H+ [extracellular space] <-> D-Alanine [cytosol] + H+ [cytosol] | several | - | WP_071929672.1 or WP_071930609.1 | -
Dipeptide transport via ABC system  cgly | ATP [cytosol] + H2O [cytosol] + Cys-Gly [extracellular space] -> ADP [cytosol] + Cys-Gly [cytosol] + H+ [cytosol] + Phosphate [cytosol] | several | - | WP_071925746.1 and WP_071925747.1 and WP_071929921.1 and WP_084759680.1 | -
Ethanolamine transport inout via proton symport | Ethanolamine [extracellular space] + H+ [extracellular space] -> Ethanolamine [cytosol] + H+ [cytosol] | several | - | WP_071929981.1 | -
Iron (II) transport via ABC system | ATP [cytosol] + H2O [cytosol] + Fe2+ [extracellular space] -> ADP [cytosol] + Fe2+ [cytosol] + H+ [cytosol] + Phosphate [cytosol] | several | - | WP_071926959.1 or WP_071931244.1 or (WP_071928561.1 and WP_084760876.1) or (WP_071925708.1 and WP_071928654.1 and WP_084759349.1) | -
Iron (III) transport via ABC system | ATP [cytosol] + H2O [cytosol] + Fe3+ [extracellular space] -> ADP [cytosol] + Fe3+ [cytosol] + H+ [cytosol] + Phosphate [cytosol] | several | 3.6.3.30 | (WP_071928561.1 and WP_084760876.1) or (WP_071928628.1 and WP_071928629.1 and WP_084759784.1) or (WP_071928628.1 and WP_071928868.1 and WP_084759784.1) or (WP_071928629.1 and WP_071931566.1 and WP_084759784.1) or (WP_071928868.1 and WP_071931566.1 and WP_084759784.1) | -
D-fructose transport via PEP:Pyr PTS | Phosphoenolpyruvate [cytosol] + D-Fructose [extracellular space] -> D-Fructose 1-phosphate [cytosol] + Pyruvate [cytosol] | several | - | WP_071927179.1 and WP_071929651.1 | -
D galactose transport in via proton symport | D-Galactose [extracellular space] + H+ [extracellular space] -> D-Galactose [cytosol] + H+ [cytosol] | several | - | WP_071929653.1 | -
D-glucose transport via ABC system | ATP [cytosol] + H2O [cytosol] + D-Glucose [extracellular space] -> ADP [cytosol] + D-Glucose [cytosol] + H+ [cytosol] + Phosphate [cytosol] | several | 3.6.3.17 | WP_071927587.1 and WP_071930938.1 and WP_084761094.1 | -
D gluconate transport via proton symport | H+ [extracellular space] + D Gluconate [extracellular space] -> H+ [cytosol] + D Gluconate [cytosol] | several | - | WP_071927416.1 | -
D-gluconate transport via proton symport, reversible | D-Gluconate [extracellular space] + H+ [extracellular space] <-> D-Gluconate [cytosol] + H+ [cytosol] | several | - | WP_071927416.1 | -
D-glucose transport via PEP:Pyr PTS | Phosphoenolpyruvate [cytosol] + D-Glucose [extracellular space] -> D-Glucose 6-phosphate [cytosol] + Pyruvate [cytosol] | several | - | (WP_071927180.1 and WP_071927182.1) or (WP_071927180.1 and WP_071927181.1 and WP_071927182.1) | -
L-glutamate transport via ABC system | ATP [cytosol] + H2O [cytosol] + L-Glutamate [extracellular space] -> ADP [cytosol] + L-Glutamate [cytosol] + H+ [cytosol] + Phosphate [cytosol] | several | 3.6.3.21 | WP_071927372.1 and WP_071927373.1 | -
Glucan transport via ATP transporter | ATP [cytosol] + H2O [cytosol] + Beta-1,3/1,4-glucan (Barley, n=6, Glc beta1->3,4 Glc) [extracellular space] -> ADP [cytosol] + H+ [cytosol] + Phosphate [cytosol] + Beta-1,3/1,4-glucan (Barley, n=6, Glc beta1->3,4 Glc) [cytosol] | several | - | - | -
Glucan transport via ATP transporter | ATP [cytosol] + H2O [cytosol] + Beta-1,3/1,4-glucan (Barley, n=4, Glc beta1->3,4 Glc) [extracellular space] -> ADP [cytosol] + H+ [cytosol] + Phosphate [cytosol] + Beta-1,3/1,4-glucan (Barley, n=4, Glc beta1->3,4 Glc) [cytosol] | several | - | - | -
Glycine betaine transport via ABC system | ATP [cytosol] + H2O [cytosol] + Glycine betaine [extracellular space] -> ADP [cytosol] + Glycine betaine [cytosol] + H+ [cytosol] + Phosphate [cytosol] | several | - | (WP_071927494.1 and WP_071927495.1) or (WP_071929845.1 and WP_071929846.1 and WP_071929847.1 and WP_084760101.1) | -
Glycine betaine transport via proton symport, reversible | Glycine betaine [extracellular space] + H+ [extracellular space] <-> Glycine betaine [cytosol] + H+ [cytosol] | several | - | WP_084760904.1 | -
Sn-Glycerol 3-phosphate transport via ABC system | ATP [cytosol] + H2O [cytosol] + Glycerol 3-phosphate [extracellular space] -> ADP [cytosol] + Glycerol 3-phosphate [cytosol] + H+ [cytosol] + Phosphate [cytosol] | several | 3.6.3.20 | WP_071931014.1 and WP_071931015.1 and WP_071932090.1 and WP_084760512.1 | -
Hexadecanoate transport via proton symport | H+ [periplasm] + Hexadecanoate (n-C16:0) [periplasm] -> H+ [cytosol] + Hexadecanoate (n-C16:0) [cytosol] | several | - | WP_071931340.1 | -
Hexanesulfonate transport via ABC system | ATP [cytosol] + H2O [cytosol] + Hexanesulfonate [extracellular space] -> ADP [cytosol] + H+ [cytosol] + Phosphate [cytosol] + Hexanesulfonate [cytosol] | several | - | - | -
Inositol transport in via proton symport | H+ [extracellular space] + Myo-Inositol [extracellular space] <-> H+ [cytosol] + Myo-Inositol [cytosol] | several | - | WP_084759531.1 | -
L-leucine transport in via sodium symport | L-Leucine [periplasm] + Sodium [periplasm] <-> L-Leucine [cytosol] + Sodium [cytosol] | several | - | - | -
L LACt3 | L-Lactate [cytosol] + H+ [extracellular space] -> H+ [cytosol] + L-Lactate [extracellular space] | several | - | WP_071925947.1 | -
Laminoribiose transport via ABC-transporter | ATP [cytosol] + H2O [cytosol] + Laminaribiose [extracellular space] -> ADP [cytosol] + H+ [cytosol] + Phosphate [cytosol] + Laminaribiose [cytosol] | several | - | - | -
L lysine transport out via proton antiport reversible | L-Lysine [cytosol] + H+ [extracellular space] -> H+ [cytosol] + L-Lysine [extracellular space] | several | - | WP_071928462.1 | -
D malate transport in via proton symport | H+ [extracellular space] + D-Malate [extracellular space] -> H+ [cytosol] + D-Malate [cytosol] | several | - | - | -
Maltose transport via ABC system | ATP [cytosol] + H2O [cytosol] + Maltose [extracellular space] -> ADP [cytosol] + H+ [cytosol] + Maltose [cytosol] + Phosphate [cytosol] | several | 3.6.3.19 | WP_071927587.1 and WP_071930938.1 and WP_084761094.1 | -
MALTHPabc | ATP [cytosol] + H2O [cytosol] + Maltoheptaose [extracellular space] -> ADP [cytosol] + H+ [cytosol] + Maltoheptaose [cytosol] + Phosphate [cytosol] | several | - | WP_071927587.1 and WP_071930938.1 and WP_084761094.1 | -
Magnesium transport in/out via permease (no H+) | Magnesium [extracellular space] -> Magnesium [cytosol] | several | - | WP_071929851.1 or WP_084760984.1 | -
Manganese transport in via proton symport | H+ [extracellular space] + Mn2+ [extracellular space] -> H+ [cytosol] + Mn2+ [cytosol] | several | - | - | -
Sodium proton antiporter (H:NA is 2) | Sodium [cytosol] + 2 H+ [extracellular space] -> 2 H+ [cytosol] + Sodium [extracellular space] | several | - | WP_071925896.1 | -
O-antigen unit (O5) translocase | H+ [periplasm] + Undecaprenyl diphosphate galactose-rhamnose-mannose-abequose-acetyl [cytosol] -> H+ [cytosol] + Undecaprenyl diphosphate galactose-rhamnose-mannose-abequose-acetyl [periplasm] | several | - | - | -
O-antigen unit (O5) translocase | Undecaprenyl diphosphate galactose-rhamnose-mannose-abequose-acetyl [periplasm] -> Undecaprenyl diphosphate galactose-rhamnose-mannose-abequose-acetyl [extracellular space] | several | - | - | -
Pdima translocase | Phthiocerol dimycocerosate A (Mtb) [cytosol] -> Phthiocerol dimycocerosate A (Mtb) [extracellular space] | several | - | WP_084760868.1 | -
Phosphate transport via ABC system | ATP [cytosol] + H2O [cytosol] + Phosphate [extracellular space] -> ADP [cytosol] + H+ [cytosol] + 2 Phosphate [cytosol] | several | 3.6.3.27 | WP_071926223.1 or WP_071929828.1 | -
L-proline transport via ABC system | ATP [cytosol] + H2O [cytosol] + L-Proline [extracellular space] -> ADP [cytosol] + H+ [cytosol] + Phosphate [cytosol] + L-Proline [cytosol] | several | - | (WP_071927494.1 and WP_071927495.1) or (WP_071929845.1 and WP_071929846.1 and WP_071929847.1 and WP_084760101.1) | -
D-ribose transport via ABC system | ATP [cytosol] + H2O [cytosol] + D-Ribose [extracellular space] -> ADP [cytosol] + H+ [cytosol] + Phosphate [cytosol] + D-Ribose [cytosol] | several | 3.6.3.17 | WP_071927587.1 and WP_071930938.1 and WP_084761094.1 | -
SKMt2 | H+ [extracellular space] + Shikimate [extracellular space] <-> H+ [cytosol] + Shikimate [cytosol] | several | - | WP_084760429.1 | -
Sulfate transport in via proton symport | H+ [extracellular space] + Sulfate [extracellular space] -> H+ [cytosol] + Sulfate [cytosol] | several | - | WP_071926804.1 or WP_071930064.1 | -
Spermidine transport in via proton symport | H+ [periplasm] + Spermidine [periplasm] -> H+ [cytosol] + Spermidine [cytosol] | several | - | - | -
Sulfur diffusion | Sulfur [extracellular space] <-> Sulfur [cytosol] | several | - | none (spontaneous) | -
Sulfate transport via ABC system | ATP [cytosol] + H2O [cytosol] + Sulfate [extracellular space] -> ADP [cytosol] + H+ [cytosol] + Phosphate [cytosol] + Sulfate [cytosol] | several | 3.6.3.25 | WP_071931151.1 or (WP_071926932.1 and WP_071926933.1 and WP_071926934.1 and WP_071931252.1) | -
Tartrate/succinate antiporter | Succinate [cytosol] + L-tartrate [extracellular space] <-> L-tartrate [cytosol] + Succinate [extracellular space] | several | - | - | -
L threonine reversible transport via proton symport | H+ [extracellular space] + L-Threonine [extracellular space] <-> H+ [cytosol] + L-Threonine [cytosol] | several | - | WP_084759369.1 | -
Trehalose  transport via ABC system | ATP [cytosol] + H2O [cytosol] + Trehalose [extracellular space] -> ADP [cytosol] + H+ [cytosol] + Phosphate [cytosol] + Trehalose [cytosol] | several | - | WP_071927587.1 and WP_071930938.1 and WP_084761094.1 | -
Thiosulfate transport via ABC system | ATP [cytosol] + H2O [cytosol] + Thiosulfate [extracellular space] -> ADP [cytosol] + H+ [cytosol] + Phosphate [cytosol] + Thiosulfate [cytosol] | several | 3.6.3.25 | WP_071931151.1 or (WP_071926932.1 and WP_071926933.1 and WP_071926934.1 and WP_071931252.1) | -
Xanthine transport in via proton symport | H+ [extracellular space] + Xanthine [extracellular space] -> H+ [cytosol] + Xanthine [cytosol] | several | - | WP_071926621.1 | -
Xylotriose ABC transport | ATP [cytosol] + H2O [cytosol] + Xylotriose [extracellular space] -> ADP [cytosol] + H+ [cytosol] + Phosphate [cytosol] + Xylotriose [cytosol] | several | - | - | -
D-xylose transport via ABC system | ATP [cytosol] + H2O [cytosol] + D-Xylose [extracellular space] -> ADP [cytosol] + H+ [cytosol] + Phosphate [cytosol] + D-Xylose [cytosol] | several | - | WP_071927587.1 and WP_071930938.1 and WP_084761094.1 | -
Xylobiose ABC transport | ATP [cytosol] + H2O [cytosol] + Xylobiose [extracellular space] -> ADP [cytosol] + H+ [cytosol] + Phosphate [cytosol] + Xylobiose [cytosol] | several | - | - | -
D-xylose transport in via proton symport | H+ [extracellular space] + D-Xylose [extracellular space] -> H+ [cytosol] + D-Xylose [cytosol] | several | - | WP_084759586.1 | -
Copper transport via ABC system | ATP [cytosol] + H2O [cytosol] + Cu2+ [extracellular space] -> ADP [cytosol] + Cu2+ [cytosol] + H+ [cytosol] + Phosphate [cytosol] | several | 3.6.3.4 | WP_071925739.1 | -
Copper export via ATPase | ATP [cytosol] + Cu2+ [cytosol] + H2O [cytosol] -> ADP [cytosol] + H+ [cytosol] + Phosphate [cytosol] + Cu2+ [extracellular space] | several | 3.6.3.4 | WP_071925739.1 or WP_084759656.1 | -
Potassium ABC transporter | ATP [cytosol] + H2O [cytosol] + Potassium [extracellular space] -> ADP [cytosol] + H+ [cytosol] + Potassium [cytosol] + Phosphate [cytosol] | several | 3.6.3.12 | WP_071929459.1 and WP_071929460.1 and WP_071929461.1 | -
NAKtr | Potassium [cytosol] + Sodium [extracellular space] -> Sodium [cytosol] + Potassium [extracellular space] | several | - | WP_071927614.1 | -
Potassium transport via uniport (facilitated diffusion) | Potassium [extracellular space] -> Potassium [cytosol] | several | - | WP_084760454.1 | -
Zinc transport out via antiport | Zinc [cytosol] + H+ [extracellular space] + Potassium [extracellular space] -> H+ [cytosol] + Potassium [cytosol] + Zinc [extracellular space] | several | - | WP_071929540.1 | -